NAD salvage pathway V (PNC V cycle) in an organism or community that the file does not name
Subsystem of 4_gapfilling_aucome (AuReMe/MeneVal), a genome-scale metabolic model of an organism or community that the file does not name. It holds 4 reactions and 5 genes.

- nicotinamide + H2O => ammonium + nicotinate in the cytosol. Pyrazinamidase/nicotinamidase, encoded by (c2172) or (c4769).
- nicotinate + ATP + 5-phospho-α-D-ribose 1-diphosphate + H2O => diphosphate + ADP + phosphate + β-nicotinate D-ribonucleotide in the cytosol. Nicotinate phosphoribosyltransferase, encoded by c1073.
- ATP + H+ + β-nicotinate D-ribonucleotide => nicotinate adenine dinucleotide + diphosphate in the cytosol. Nicotinate-nucleotide adenylyltransferase, encoded by c0730.
- ATP + L-glutamine + nicotinate adenine dinucleotide + H2O => H+ + L-glutamate + AMP + diphosphate + NAD+ in the cytosol. NH(3)-dependent NAD(+) synthetase, encoded by c2139.

Genes: c2139, c0730, c2172, c4769, c1073